Inositol phosphate metabolism in Enterobacter cloacae subsp cloacae 08XA1
Subsystem of AGORA2 Enterobacter cloacae subsp cloacae 08XA1, a genome-scale metabolic model of Enterobacter cloacae subsp cloacae 08XA1, version 2.01. It holds 11 reactions and 9 genes.

- Water + 1-phosphatidyl-1D-myo-inositol 3,4-bisphosphate(5-) → 1-phosphatidyl-1D-myo-inositol 3-phosphate(3-) + hydrogenphosphate in the cytosol. 1-Phosphatidyl-1D-Myo-Inositol-3, 4-Bisphosphate 4-Phosphohydrolase (EC 3.1.3.66), encoded by A965_RS0114530.
- Water + 1-phosphatidyl-1D-myo-inositol 3,4-bisphosphate(5-) → 1-phosphatidyl-1D-myo-inositol 4-phosphate(3-) + hydrogenphosphate in the cytosol. Phosphatidylinositol-3, 4, 5-Trisphosphate 3-Phosphatase (EC 3.1.3.67), encoded by WP_003857825.1.
- ATP + 1-phosphatidyl-1D-myo-inositol 4-phosphate(3-) ⇌ ADP + proton + phosphatidylinositol 4,5-bisphosphate in the cytosol. ATP:1-phosphatidyl-1D-myo-inositol-4-phosphate 5-phosphotransferase, encoded by aroK [WP_003861630.1].
- Water + 1-phosphatidyl-1D-myo-inositol 3,4,5-trisphosphate(7-) ⇌ phosphatidylinositol 4,5-bisphosphate + hydrogenphosphate in the cytosol. Phosphatidylinositol-3,4,5-trisphosphate 3-phosphohydrolase, encoded by WP_017383338.1.
- Water + 1D-myo-Inositol 1,3-bisphosphate → 1D-myo-inositol 1-phosphate(2-) + hydrogenphosphate in the cytosol. Inositol-1, 3-Bisphosphate 3-Phosphatase (EC 3.1.3.64), encoded by WP_003857825.1.
- Water + 1D-myo-inositol 1-phosphate(2-) → myo-inositol + hydrogenphosphate in the cytosol. Myo-Inositol 1-Phosphatase (EC 3.1.3.25), encoded by A965_RS0110660.
- ATP + 1D-myo-inositol 1,4,5-trisphosphate(6-) → ADP + proton + 1D-myo-inositol 1,3,4,5-tetrakisphosphate(8-) in the cytosol. Inositol-1, 4, 5-Trisphosphate 3-Kinase, encoded by A965_RS0122185 or WP_017384826.1.
- Water + 1D-myo-Inositol 3,4-bisphosphate → 1D-myo-inositol 3-phosphate(2-) + hydrogenphosphate in the cytosol. Inositol-3, 4-Bisphosphate 4-Phosphatase (EC 3.1.3.66), encoded by A965_RS0114530.
- Water + 1D-myo-inositol 3-phosphate(2-) → myo-inositol + hydrogenphosphate in the cytosol. Myo-Inositol 3-Phosphatase (EC 3.1.3.25), encoded by A965_RS0110660.
- Water + 1D-myo-inositol 4-phosphate(2-) → myo-inositol + hydrogenphosphate in the cytosol. Myo-Inositol 4-Phosphatase (EC 3.1.3.25), encoded by A965_RS0110660.
- Water + myo-inositol hexakisphosphate(12-) ⇌ myo-inositol 1,3,4,5,6-pentakisphosphate(10-) + hydrogenphosphate in the cytosol. myo-Inositol-hexakisphosphate 6-phosphohydrolase, encoded by WP_003856524.1 or A965_RS0113685.